# Folate biosynthesis - Anaplasma phagocytophilum Dog2
KEGG pathway apd00790
Organism: Anaplasma phagocytophilum Dog2 (Prokaryotes > Bacteria > Alphaproteobacteria > Anaplasma)
Projected from a reference pathway through KEGG orthologs, so not all of it need apply to this organism.
Class: Metabolism > Metabolism of cofactors and vitamins

## Tetrahydrofolate biosynthesis, GTP => THF (module M00126, partly present)
Step 1: GTP => Formamidopyrimidine nucleoside triphosphate. GTP + H2O <=> Formamidopyrimidine nucleoside triphosphate (R00428, EC 3.5.4.16). Catalysed by GTP cyclohydrolase IA: YYY_03325, YYY_03775.
Step 2: Formamidopyrimidine nucleoside triphosphate => 2,5-Diaminopyrimidine nucleoside triphosphate. Formamidopyrimidine nucleoside triphosphate + H2O <=> 2,5-Diaminopyrimidine nucleoside triphosphate + Formate (R05046, EC 3.5.4.16). Catalysed by GTP cyclohydrolase IA: YYY_03325, YYY_03775.
Step 3: 2,5-Diaminopyrimidine nucleoside triphosphate <=> 2,5-Diamino-6-(5'-triphosphoryl-3',4'-trihydroxy-2'-oxopentyl)-amino-4-oxopyrimidine (R05048, EC 3.5.4.16). Catalysed by GTP cyclohydrolase IA: YYY_03325, YYY_03775.
Step 4: 2,5-Diamino-6-(5'-triphosphoryl-3',4'-trihydroxy-2'-oxopentyl)-amino-4-oxopyrimidine => 7,8-Dihydroneopterin 3'-triphosphate. 7,8-Dihydroneopterin 3'-triphosphate + H2O <=> 2,5-Diamino-6-(5'-triphosphoryl-3',4'-trihydroxy-2'-oxopentyl)-amino-4-oxopyrimidine (R04639, EC 3.5.4.16). Catalysed by GTP cyclohydrolase IA: YYY_03325, YYY_03775.
Step 5: 7,8-Dihydroneopterin 3'-triphosphate => Dihydroneopterin phosphate. Reaction R04638. No gene is listed for this step.
Step 6: Dihydroneopterin phosphate => 7,8-Dihydroneopterin. Reaction R04621. No gene is listed for this step.
Step 7: 7,8-Dihydroneopterin => 6-(Hydroxymethyl)-7,8-dihydropterin. 7,8-Dihydroneopterin <=> Glycolaldehyde + 6-(Hydroxymethyl)-7,8-dihydropterin (R03504, EC 4.1.2.25). Catalysed by 7,8-dihydroneopterin aldolase/epimerase/oxygenase: YYY_02990.
Step 8: 6-(Hydroxymethyl)-7,8-dihydropterin => 6-Hydroxymethyl-7,8-dihydropterin diphosphate. ATP + 6-(Hydroxymethyl)-7,8-dihydropterin <=> AMP + 6-Hydroxymethyl-7,8-dihydropterin diphosphate (R03503, EC 2.7.6.3). Catalysed by 2-amino-4-hydroxy-6-hydroxymethyldihydropteridine diphosphokinase: YYY_01030.
Step 9: From the product of step 7: 6-(Hydroxymethyl)-7,8-dihydropterin => Dihydropteroate. 6-(Hydroxymethyl)-7,8-dihydropterin + 4-Aminobenzoate <=> Dihydropteroate + H2O (R03066, EC 2.5.1.15). Catalysed by dihydropteroate synthase: YYY_01215.
Step 10: From the product of step 8: 6-Hydroxymethyl-7,8-dihydropterin diphosphate => Dihydropteroate. 6-Hydroxymethyl-7,8-dihydropterin diphosphate + 4-Aminobenzoate <=> Diphosphate + Dihydropteroate (R03067, EC 2.5.1.15). Catalysed by dihydropteroate synthase: YYY_01215.
Step 11: Dihydropteroate => Dihydrofolate. ATP + Dihydropteroate + L-Glutamate <=> ADP + Orthophosphate + Dihydrofolate (R02237, EC 6.3.2.12, 6.3.2.17). Catalysed by dihydrofolate synthase / folylpolyglutamate synthase: YYY_03510.
Step 12: Dihydrofolate <=> Tetrahydrofolate. Reaction R00936 or R00939. No gene is listed for this step.

## Further reactions
GTP => 2,5-Diamino-6-(5-phospho-D-ribosylamino)pyrimidin-4(3H)-one. GTP + 4 H2O <=> Formate + 2,5-Diamino-6-(5-phospho-D-ribosylamino)pyrimidin-4(3H)-one + 2 Orthophosphate (R00425, EC 3.5.4.25). Catalysed by GTP cyclohydrolase II: YYY_06180.
7,8-Dihydroneopterin => 7,8-Dihydroxanthopterin. 7,8-Dihydroneopterin + Oxygen <=> 7,8-Dihydroxanthopterin + Formate + Glycolaldehyde (R11037, EC 1.13.11.81). Catalysed by 7,8-dihydroneopterin aldolase/epimerase/oxygenase: YYY_02990.
7,8-Dihydroneopterin <=> 7,8-Dihydromonapterin (R11073, EC 5.1.99.8). Catalysed by 7,8-dihydroneopterin aldolase/epimerase/oxygenase: YYY_02990.
Tetrahydrofolate <=> THF-L-glutamate. ATP + Tetrahydrofolate + L-Glutamate <=> ADP + Orthophosphate + THF-L-glutamate (R00942, EC 6.3.2.17). Catalysed by dihydrofolate synthase / folylpolyglutamate synthase: YYY_03510.
THF-polyglutamate <=> THF-polyglutamate. ATP + THF-polyglutamate(n) + L-Glutamate <=> ADP + Orthophosphate + THF-polyglutamate(n+1) (R04241, EC 6.3.2.17). Catalysed by dihydrofolate synthase / folylpolyglutamate synthase: YYY_03510.
